Path2Models BMID000000142186: Reactions with no subsystem
Organism: Geobacillus sp. GHH01
22 reactions and 50 genes.

1. succinate:acceptor oxidoreductase, EC 1.3.99.1
   AH2 + fumarate(2-) <-> succinate(2-) + an oxidized electron acceptor  (intracellular)
   Genes: GHH_c27480 or GHH_c27490 or GHH_c27500
   KEGG R00412

2. O3-acetyl-L-serine:thiosulfate 2-amino-2-carboxyethyltransferase (reducing, L-cysteine-forming), EC 2.5.1.47, 2.5.1.49, 4.2.99.8
   H(+) + thioredoxin + trioxidosulfanidosulfate(1-) + O-acetyl-L-serine zwitterion <-> thioredoxin disulfide + acetate + L-cysteine zwitterion + HSO(3)(-)  (intracellular)
   Genes: GHH_c00760 or GHH_c15420 or GHH_c26150 or GHH_c03250
   KEGG R04859

3. citrate oxaloacetate-lyase (forming acetate from the pro-S carboxymethyl group of citrate), EC 4.1.3.6
   citrate <-> acetate + oxaloacetate  (intracellular)
   Genes: GHH_c21100 or GHH_c28170
   KEGG R00362

4. methanol:hydrogen-peroxide oxidoreductase, EC 1.11.1.21, 1.11.1.6, 1.11.1.7
   2 H2O + formaldehyde <-> methanol + hydrogen peroxide  (intracellular)
   Genes: GHH_c17090 or GHH_c17400
   KEGG R00602

5. Cystathionine L-homocysteine-lyase (deaminating), EC 4.4.1.8
   H2O + cystathionine <-> homocysteine zwitterion + NH4(+) + pyruvate  (intracellular)
   Genes: GHH_c08100 or GHH_c26140 or GHH_c30130
   KEGG R01285

6. 2-Acetolactate pyruvate-lyase (carboxylating), EC 2.2.1.6
   pyruvate + 2-Hydroxyethyl-ThPP <-> H(+) + 2-acetyllactate + Thiamine diphosphate  (intracellular)
   Genes: GHH_c03940 or GHH_c21070 or GHH_c27380 or GHH_c27390
   KEGG R03050, R04672

7. pyruvate:NAD+ 2-oxidoreductase (CoA-acetylating), EC 1.2.1.-, 1.2.1.51, 1.2.4.1, 1.8.1.4, 2.3.1.12
   CoA + pyruvate + NAD(+) <-> NADH(2-) + CO(2) + acetyl-CoA(4-)  (intracellular)
   Genes: GHH_c09970 or GHH_c09980 or GHH_c09990 or GHH_c10000 or GHH_c20710 or GHH_c20720 or GHH_c24520 or GHH_c33060 or GHH_c33070 or GHH_c33080
   KEGG R00209

8. Acetyl-CoA:carbon-dioxide ligase (ADP-forming), EC 6.4.1.2
   acetyl-CoA(4-) + Carboxybiotin-carboxyl-carrier protein <-> malonyl-CoA(5-) + Holo-[carboxylase]  (intracellular)
   Genes: GHH_c16160 or GHH_c16170 or GHH_c24730 or GHH_c24740 or GHH_c28220 or GHH_c28230
   KEGG R04386

9. biotin-carboxyl-carrier-protein:carbon-dioxide ligase (ADP-forming), EC 6.3.4.14
   ATP + bicarbonate + Holo-[carboxylase] <-> Carboxybiotin-carboxyl-carrier protein + ADP + phosphate  (intracellular)
   Genes: GHH_c16160 or GHH_c24730 or GHH_c16170 or GHH_c24740 or GHH_c28220 or GHH_c28230
   KEGG R04385

10. Tetrahydrosarcinapterin + Acetyl-CoA <=> 5-Methyl-H4SPT + CoA + CO, EC 2.3.1.-
   5,6,7,8-tetrahydrosarcinapterin + acetyl-CoA(4-) <-> 5-methyltetrahydrosarcinapterin(4-) + CoA + carbon monoxide(1+)  (intracellular)
   Genes: GHH_c03990 or GHH_c13580 or GHH_c13590 or GHH_c21840
   KEGG R10219

11. 3-methyl-2-oxobutanoate:[dihydrolipoyllysine-residue (2-methylpropanoyl)transferase] lipoyllysine 2-oxidoreductase (decarboxylating, acceptor-2-methylpropanoylating), EC 1.2.4.4
   H(+) + 3-methyl-2-oxobutanoate + Enzyme N6-(lipoyl)lysine <-> CO(2) + [Dihydrolipoyllysine-residue (2-methylpropanoyl)transferase] S-(2-methylpropanoyl)dihydrolipoyllysine  (intracellular)
   Genes: GHH_c24500 or GHH_c24510
   KEGG R01701

12. (S)-3-Methyl-2-oxopentanoate:[dihydrolipoyllysine-residue (2-methylpropanoyl)transferase] lipoyllysine 2-oxidoreductase (decarboxylating, acceptor-2-methylpropanoylating), EC 1.2.4.4
   H(+) + (S)-3-methyl-2-oxovalerate + Enzyme N6-(lipoyl)lysine <-> CO(2) + [Dihydrolipoyllysine-residue (2-methylpropanoyl)transferase] S-(2-methylbutanoyl)dihydrolipoyllysine  (intracellular)
   Genes: GHH_c24500 or GHH_c24510
   KEGG R04225

13. 4-methyl-2-oxopentanoate:[dihydrolipoyllysine-residue (2-methylpropanoyl)transferase] lipoyllysine 2-oxidoreductase (decarboxylating, acceptor-2-methylpropanoylating), EC 1.2.4.4
   H(+) + 4-methyl-2-oxopentanoate + Enzyme N6-(lipoyl)lysine <-> CO(2) + [Dihydrolipoyllysine-residue (2-methylpropanoyl)transferase] S-(3-methylbutanoyl)dihydrolipoyllysine  (intracellular)
   Genes: GHH_c24500 or GHH_c24510
   KEGG R01702

14. 2-Oxoglutarate dehydrogenase complex, EC 1.2.1.52, 1.2.4.2, 1.8.1.4, 2.3.1.61
   CoA + 2-oxoglutarate + NAD(+) <-> NADH(2-) + CO(2) + succinyl-CoA(5-)  (intracellular)
   Genes: GHH_c09640 or GHH_c09650 or GHH_c10000 or GHH_c12260 or GHH_c12270 or GHH_c24520
   KEGG R08549

15. 2-oxoglutarate:[dihydrolipoyllysine-residue succinyltransferase]-lipoyllysine 2-oxidoreductase (decarboxylating, acceptor-succinylating), EC 1.2.4.2
   2 H(+) + 2-oxoglutarate + Enzyme N6-(lipoyl)lysine <-> CO(2) + [Dihydrolipoyllysine-residue succinyltransferase] S-succinyldihydrolipoyllysine  (intracellular)
   Genes: GHH_c09640 or GHH_c09650 or GHH_c10000 or GHH_c12260 or GHH_c12270 or GHH_c24520
   KEGG R01700

16. R09094
   H(+) + formate <-> CO(2) + H2  (intracellular)
   Genes: GHH_c04810
   KEGG R09094

17. RXN-13158.c, EC 1.1.1.85
   NAD(+) + (2R,3S)-3-isopropylmalate(2-) <-> NADH(2-) + CO(2) + 4-methyl-2-oxopentanoate  (intracellular)
   Genes: GHH_c27350
   KEGG R10052

18. citrate hydroxymutase, EC 4.2.1.3
   isocitrate(3-) <-> citrate  (intracellular)
   Genes: GHH_c12700
   KEGG R01324

19. 3-isopropylmalate dehydratase, EC 4.2.1.33
   (2S)-2-isopropylmalate(2-) <-> (2R,3S)-3-isopropylmalate(2-)  (intracellular)
   Genes: GHH_c27340 or GHH_c27330
   KEGG R10170

20. BIOMASS_REACTION
   glycine + L-tyrosine zwitterion + L-aspartate(1-) + L-lysinium(1+) + L-threonine zwitterion + L-isoleucine zwitterion + L-leucine zwitterion + L-valine zwitterion + L-argininium(1+) + L-asparagine zwitterion + glutamate(1-) + L-glutamine zwitterion + L-proline + L-histidine zwitterion + L-alanine zwitterion + L-serine + L-cysteine zwitterion + L-methionine zwitterion + L-phenylalanine + L-tryptophan zwitterion + AMP + GMP(3-) + CMP + UMP(2-) + dAMP + dGMP(2-) + dCMP(2-) + dTMP + glycogen + ATP -> ADP + phosphate + biomass  (biomass)

21. R07465
   2-iminoacetate + C15815 + L-tyrosine zwitterion <-> 4-methyl-5-(2-phosphonatooxyethyl)thiazole(2-)  (intracellular)
   Genes: GHH_c05780
   KEGG R07465

22. R07464
   4-methyl-5-(2-phosphonatooxyethyl)thiazole(2-) <-> C15815 + 1-deoxy-D-xylulose 5-phosphate(2-) + L-tyrosine zwitterion  (intracellular)
   Genes: GHH_c05780
   KEGG R07464

Genes: GHH_c27480, GHH_c27490, GHH_c27500, GHH_c16160, GHH_c24730, GHH_c16170, GHH_c24740, GHH_c28220, GHH_c28230, GHH_c00760, GHH_c15420, GHH_c26150, GHH_c03250, GHH_c03940, GHH_c21070, GHH_c27380, GHH_c27390, GHH_c17090, GHH_c17400, GHH_c03990, GHH_c13580, GHH_c13590, GHH_c21840, GHH_c05780, GHH_c08100, GHH_c26140, GHH_c30130, GHH_c24500, GHH_c24510, GHH_c12700, GHH_c09970, GHH_c09980, GHH_c09990, GHH_c10000, GHH_c20710, GHH_c20720, GHH_c24520, GHH_c33060, GHH_c33070, GHH_c33080, GHH_c09640, GHH_c09650, GHH_c12260, GHH_c12270, GHH_c21100, GHH_c28170, GHH_c04810, GHH_c27350, GHH_c27340, GHH_c27330